Exchange and demand reactions in an organism or community that the file does not name
Subsystem of N_pharaonis (ankueken/network_reduction_by_balanced_complexes), a genome-scale metabolic model of an organism or community that the file does not name. It holds 142 reactions.

Boundary reactions, extracellular, enters the system: CE00262; CE00299; CE00294; CE00242; CE00106; CE00147; CE00864; CE06510; CE00197; CE00719; CE00178; CE00082; CE00001; CE00152; CE00407; CE00023; CE00011; CE00007; CE00097; CE00148; CE00064; CE00025; CE00041; CE00065; CE00009; CE00188; CE00049; CE00078; CE00059; CE00037; CE00135; CE00062; CE00183; CE00123; CE00073; CE00079; CE00047; CE00014; CE01330; CE00175; CE00238; CE00504; CE00282; CE00194; CE00698; CE00031; CE00042; CE00033; CE00124; CE00077; CE00122; CE00149; CE00022; CE00249; CE00623; CE00256; CE00158; CE00080; CE00327; CE00212; CE00214; CE00475; CE00387; CE00121; CE00559; CE00526; CE00881; CE00330.

Boundary reactions, intracellular, enters the system: C90001; CM00001.

Boundary reactions, extracellular, leaves the system: CE00262; CE00299; CE00294; CE00242; CE00106; CE00147; CE00864; CE06510; CE00197; CE00719; CE00178; CE00082; CE00001; CE00152; CE00407; CE00023; CE00011; CE00007; CE00097; CE00148; CE00064; CE00025; CE00041; CE00065; CE00009; CE00188; CE00049; CE00078; CE00059; CE00037; CE00135; CE00062; CE00183; CE00123; CE00073; CE00079; CE00047; CE00014; CE01330; CE00175; CE00238; CE00504; CE00282; CE00194; CE00698; CE00031; CE00042; CE00033; CE00124; CE00077; CE00122; CE00149; CE00022; CE00249; CE00623; CE00256; CE00158; CE00080; CE00327; CE00212; CE00214; CE00475; CE00387; CE00121; CE00559; CE00526; CE00881; CE00330.

Boundary reactions, intracellular, leaves the system: C90001; CM00001; Glycolaldehyde; Formate.